Cardiolipin Biosynthesis CL(18:4(6Z,9Z,12Z,15Z)/18:0/18:1(9Z)/16:1(9Z)) (SMP0297586)

Organism: Mus musculus
Category: Metabolite Pathway / Metabolic

Summary
Cardiolipin (CL) is an important component of the inner mitochondrial membrane where it constitutes about 20% of the total lipid composition. It is essential for the optimal function of numerous enzymes that are involved in mitochondrial energy metabolism (Wikipedia). Cardiolipin biosynthesis occurs mainly in the mitochondria, but there also exists an alternative synthesis route for CDP-diacylglycerol that takes place in the endoplasmic reticulum. This second route may supplement this pathway. All membrane-localized enzymes are coloured dark green in the image. First, dihydroxyacetone phosphate (or glycerone phosphate) from glycolysis is used by the cytosolic enzyme glycerol-3-phosphate dehydrogenase [NAD(+)] to synthesize sn-glycerol 3-phosphate. Second, the mitochondrial outer membrane enzyme glycerol-3-phosphate acyltransferase esterifies an acyl-group to the sn-1 position of sn-glycerol 3-phosphate to form 1-acyl-sn-glycerol 3-phosphate (lysophosphatidic acid or LPA). Third, the enzyme 1-acyl-sn-glycerol-3-phosphate acyltransferase converts LPA into phosphatidic acid (PA or 1,2-diacyl-sn-glycerol 3-phosphate) by esterifying an acyl-group to the sn-2 position of the glycerol backbone. PA is then transferred to the inner mitochondrial membrane to continue cardiolipin synthesis. Fourth, magnesium-dependent phosphatidate cytidylyltransferase catalyzes the conversion of PA into CDP-diacylglycerol. Fifth, CDP-diacylglycerol--glycerol-3-phosphate 3-phosphatidyltransferase synthesizes phosphatidylglycerophosphate (PGP). Sixth, phosphatidylglycerophosphatase and protein-tyrosine phosphatase dephosphorylates PGP to form phosphatidylglycerol (PG). Last, cardiolipin synthase catalyzes the synthesis of cardiolipin by transferring a phosphatidyl group from a second CDP-diacylglycerol to PG. It requires a divalent metal cation cofactor.

References
PMID 3027100, PMID 3755721, PMID 3015943, PMID 1721057, PMID 16682971, PMID 16141072